Glutamate metabolism in an organism or community that the file does not name
Subsystem of SRR9220198.asm1 (Gibbons-Lab/2021_microbiome_course_data), a genome-scale metabolic model of an organism or community that the file does not name. It holds 7 reactions and 13 genes.
The model file names no subsystems; reactions are grouped by the subsystem or pathway that their identifiers have in BiGG, VMH, KEGG or MetaCyc, so a group may be only a fragment of its pathway.

- N-Acetyl-D-glucosamine 1-phosphate + H+ + UTP <=> Diphosphate + UDP-N-acetyl-D-galactosamine in the cytosol. UDP N acetylglucosamine diphosphorylase (EC 2.7.7.23), encoded by k141_2_357. MetaNetX MNXR105047.
- ATP + L-Glutamate + Ammonium => ADP + L-Glutamine + H+ + Phosphate in the cytosol. Glutamine synthetase (EC 6.3.1.2), encoded by k141_21_154 or k141_2_530. Rhea 16169, 16170; KEGG R00253; MetaNetX MNXR100024.
- L-Glutamine + H2O => L-Glutamate + Ammonium in the cytosol. Glutaminase (EC 1.4.1.13, 1.4.7.1, 3.5.1.2, 3.5.1.38, 4.3.3.6, 6.3.4.2, 6.3.5.2, 6.3.5.4, 6.3.5.5), encoded by k141_2_250 or k141_2_322 or k141_2_79 or k141_2_80 or (k141_0_101 and k141_0_102). Rhea 15889, 15890; KEGG R00256; MetaNetX MNXR100030.
- L-Glutamate + H2O + NAD+ <=> 2-Oxoglutarate + H+ + NADH + Ammonium in the cytosol. Glutamate dehydrogenase  NAD (EC 1.4.1.2, 1.4.1.3, 1.4.1.4), encoded by k141_23_448. Rhea 15133, 15134; KEGG R00243; MetaNetX MNXR100085.
- L-Glutamate + H2O + NADP+ <=> 2-Oxoglutarate + H+ + NADPH + Ammonium in the cytosol. Glutamate dehydrogenase (NADP) (EC 1.4.1.13, 1.4.1.3, 1.4.1.4), encoded by k141_23_448 or (k141_23_410 and k141_2_321). Rhea 11612, 11613; KEGG R00248; MetaNetX MNXR100086.
- 2-Oxoglutarate + L-Glutamine + H+ + NADH => 2 L-Glutamate + NAD+ in the cytosol. Glutamate synthase  NADH2 (EC 1.4.1.14), encoded by k141_18_13 or k141_2_321 or k141_2_322 or (k141_2_321 and k141_2_322). Rhea 13753, 13754; KEGG R00093; MetaNetX MNXR100289.
- 2-Oxoglutarate + L-Glutamine + H+ + NADPH => 2 L-Glutamate + NADP+ in the cytosol. Glutamate synthase (NADPH) (EC 1.4.1.13), encoded by k141_18_13 or k141_2_321 or k141_2_322 or (k141_23_410 and k141_2_321) or (k141_2_321 and k141_2_322). Rhea 15501, 15502; KEGG R00114; MetaNetX MNXR100291.